2'-deoxy-alpha-D-ribose 1-phosphate degradation in an organism or community that the file does not name
Subsystem of ccme_p (ZOROLOLO/Chroococcidiopsis_GEM), a genome-scale metabolic model of an organism or community that the file does not name. It holds 4 reactions and 1 gene.

1. D-Ribose 1,5-phosphomutase, EC 5.4.2.2
   Ribose 1-phosphate ⇌ ribose-5-phosphate  (cytosol)
   MetaNetX MNXR106810

2. 2-Deoxy-D-ribose 1-phosphate 1,5-phosphomutase, EC 5.4.2.7
   deoxyribose-1-phosphate ⇌ deoxyribose-5-phosphate  (cytosol)
   KEGG R02749; MetaNetX MNXR103116

3. 2-deoxy-D-ribose-5-phosphate acetaldehyde-lyase (D-glyceraldehyde-3-phosphate-forming), EC 4.1.2.4
   deoxyribose-5-phosphate ⇌ Acetaldehyde + Glyceraldehyde3-phosphate  (cytosol)
   Genes: NZ_CP083761_1_2602
   KEGG R01066; MetaNetX MNXR97787

4. D-Ribose 1,5-phosphomutase, EC 5.4.2.2
   Ribose 1-phosphate ⇌ alpha-D-Ribose 5-phosphate  (cytosol)